Model Exported from COBRA Toolbox (emilpaulitz/PCM): MetaCyc:5-deoxystrigol biosynthesis
Organism: an organism or community that the file does not name
3 reactions and 3 genes.

1. beta-carotene 9-cis-all-trans isomerase (R10282), EC 5.2.1.14
   beta-Carotene ⇌ 9-cis-beta-Carotene  (chloroplast)
   Genes: At1g03055

2. 9-cis-beta-carotene:O2 oxidoreductase (9',10'-cleaving) (R10557), EC 1.13.11.68
   O2, oxygen + 9-cis-beta-Carotene ⇌ 9-cis-10'-Apo-beta-carotenal + beta-Ionone  (chloroplast)
   Genes: At2g44990

3. 9-cis-10'-apo-beta-carotenal:O2 oxidoreductase (14,15-cleaving, carlactone-forming) (R10558), EC 1.13.11.69
   2 O2, oxygen + 9-cis-10'-Apo-beta-carotenal ⇌ Carlactone + (2E,4E,6E)-7-Hydroxy-4-methylhepta-2,4,6-trienal  (chloroplast)
   Genes: At4g32810

Genes: At1g03055, At2g44990, At4g32810